A KEGG organism pathway
Organism: Acidovorax sp. RAC01 (Prokaryotes > Bacteria > Betaproteobacteria > Acidovorax)
Projected from a reference pathway through KEGG orthologs, so not all of it need apply to this organism.

Reactions:
* UDP-glucose <=> UDP-glucuronate. UDP-glucose + H2O + 2 NAD+ <=> UDP-glucuronate + 2 NADH + 2 H+ (R00286, EC 1.1.1.22). Catalysed by UDPglucose 6-dehydrogenase: BSY15_2617.
* D-Xylulose <=> D-Xylulose 5-phosphate. ATP + D-Xylulose <=> ADP + D-Xylulose 5-phosphate (R01639, EC 2.7.1.17). Catalysed by xylulokinase: xylB (BSY15_2857).
* D-Glucose 1-phosphate => UDP-glucose. UTP + D-Glucose 1-phosphate <=> Diphosphate + UDP-glucose (R00289, EC 2.7.7.9). Catalysed by UTP--glucose-1-phosphate uridylyltransferase: galU (BSY15_420).
* 2,5-Dioxopentanoate => 2-Oxoglutarate. 2,5-Dioxopentanoate + NADP+ + H2O <=> 2-Oxoglutarate + NADPH + H+ (R00264, EC 1.2.1.26). Catalysed by 2,5-dioxopentanoate dehydrogenase: BSY15_1620.
* D-Ribulose 5-phosphate <=> D-Xylulose 5-phosphate (R01529, EC 5.1.3.1). Catalysed by ribulose-phosphate 3-epimerase: rpe (BSY15_1083).
* Ribitol <=> D-Ribulose. Ribitol + NAD+ <=> D-Ribulose + NADH + H+ (R01895, EC 1.1.1.56). Catalysed by ribitol 2-dehydrogenase: BSY15_2854.
* D-Arabitol <=> D-Xylulose. D-Arabitol + NAD+ <=> D-Xylulose + NADH + H+ (R05604, EC 1.1.1.11). Catalysed by D-arabinitol 4-dehydrogenase: BSY15_2855.

This pathway is Pentose and glucuronate interconversions - Acidovorax sp. RAC01.
KEGG pathway acra00040
Class: Metabolism > Carbohydrate metabolism
